Cardiolipin Biosynthesis CL(a-13:0/i-20:0/i-22:0/i-20:0)[rac] (SMP0526986)

Organism: Mus musculus
Category: Metabolite Pathway / Metabolic

Description
Cardiolipin (CL) is an important component of the inner mitochondrial membrane where it constitutes about 20% of the total lipid composition. It is essential for the optimal function of numerous enzymes that are involved in mitochondrial energy metabolism (Wikipedia). Cardiolipin biosynthesis occurs mainly in the mitochondria, but there also exists an alternative synthesis route for CDP-diacylglycerol that takes place in the endoplasmic reticulum. This second route may supplement this pathway. All membrane-localized enzymes are coloured dark green in the image. First, dihydroxyacetone phosphate (or glycerone phosphate) from glycolysis is used by the cytosolic enzyme glycerol-3-phosphate dehydrogenase [NAD(+)] to synthesize sn-glycerol 3-phosphate. Second, the mitochondrial outer membrane enzyme glycerol-3-phosphate acyltransferase esterifies an acyl-group to the sn-1 position of sn-glycerol 3-phosphate to form 1-acyl-sn-glycerol 3-phosphate (lysophosphatidic acid or LPA). Third, the enzyme 1-acyl-sn-glycerol-3-phosphate acyltransferase converts LPA into phosphatidic acid (PA or 1,2-diacyl-sn-glycerol 3-phosphate) by esterifying an acyl-group to the sn-2 position of the glycerol backbone. PA is then transferred to the inner mitochondrial membrane to continue cardiolipin synthesis. Fourth, magnesium-dependent phosphatidate cytidylyltransferase catalyzes the conversion of PA into CDP-diacylglycerol. Fifth, CDP-diacylglycerol--glycerol-3-phosphate 3-phosphatidyltransferase synthesizes phosphatidylglycerophosphate (PGP). Sixth, phosphatidylglycerophosphatase and protein-tyrosine phosphatase dephosphorylates PGP to form phosphatidylglycerol (PG). Last, cardiolipin synthase catalyzes the synthesis of cardiolipin by transferring a phosphatidyl group from a second CDP-diacylglycerol to PG. It requires a divalent metal cation cofactor.

Reactions among these elements
1. Dihydroxyacetone phosphate + NADH => Glycerol 3-phosphate + NAD; catalyst: Glycerol-3-phosphate dehydrogenase [NAD(+)], cytoplasmic (Gpd1)
2. Anteisotridecanoyl-CoA + Glycerol 3-phosphate => Coenzyme A + LysoPA(a-13:0/0:0); catalyst: Glycerol-3-phosphate acyltransferase
3. LysoPA(a-13:0/0:0) + Isoeicosanoyl-CoA => PA(a-13:0/i-20:0) + Coenzyme A; catalyst: 1-Acyl-sn-glycerol-3-phosphate acyltransferase epsilon
4. Cytidine triphosphate + PA(a-13:0/i-20:0) => Pyrophosphate + CDP-DG(a-13:0/i-20:0); catalyst: Phosphatidate cytidylyltransferase 2
5. CDP-DG(a-13:0/i-20:0) + Glycerol 3-phosphate => PGP(a-13:0/i-20:0) + Cytidine monophosphate; catalyst: CDP-diacylglycerol--glycerol-3-phosphate 3-phosphatidyltransferase, mitochondrial

Proteins
Glycerol-3-phosphate dehydrogenase [NAD(+)], cytoplasmic (Gpd1, P13707); Glycerol-3-phosphate dehydrogenase [NAD(+)], cytoplasmic (Gpd1, Q5DTS5); 1-Acyl-sn-glycerol-3-phosphate acyltransferase epsilon (Agpat5, Q9D1E8); 1-acyl-sn-glycerol-3-phosphate acyltransferase epsilon (Agpat5, Q8CGN6); Phosphatidate cytidylyltransferase 2 (Cds2, Q99L43); Phosphatidate cytidylyltransferase 2 (Cds2, Q6NSU1); CDP-diacylglycerol--glycerol-3-phosphate 3-phosphatidyltransferase, mitochondrial (Pgs1, Q8BHF7); CDP-diacylglycerol--glycerol-3-phosphate 3-phosphatidyltransferase, mitochondrial (Pgs1, Q8R4R7); Phosphatidylglycerophosphatase and protein-tyrosine phosphatase 1 (Ptpmt1, Q66GT5); Phosphatidylglycerophosphatase and protein-tyrosine phosphatase 1 (Ptpmt1, Q9D622); Glycerol-3-phosphate acyltransferase; Cardiolipin synthase

Genes in the diagram
Gpam, Crls1

Metabolites
Anteisotridecanoyl-CoA; CDP-DG(a-13:0/i-20:0); CDP-DG(i-22:0/i-20:0); Coenzyme A; Cytidine monophosphate; Cytidine triphosphate; Dihydroxyacetone phosphate; Glycerol 3-phosphate; Hydrogen Ion; Isoeicosanoyl-CoA; LysoPA(a-13:0/0:0); NAD; NADH; PA(a-13:0/i-20:0); PG(16:0/16:0); PGP(a-13:0/i-20:0); Phosphate; Pyrophosphate; Water

References
PMID 3027100, PMID 3755721, PMID 3015943, PMID 1721057, PMID 16682971, PMID 16141072